Generated by homology with MetaCyc database (JunGeng/Microbiota-D3): 5-aminoimidazole ribonucleotide biosynthesis I
Organism: Ruminococcaceae bacterium D16
4 reactions and 5 genes.

- 5-phospho-beta-D-ribosylamine + ATP + glycine → N1-(5-phospho-beta-D-ribosyl)glycinamide + ADP + H+ + phosphate in the system. phosphoribosylaminemdashglycine ligase;phosphoribosylglycinamidine synthetase;phosphoribosylglycinamide ligase (EC 6.3.4.13), encoded by WP_008981883.1.
- N1-(5-phospho-beta-D-ribosyl)glycinamide + FORMYL-THF-GLU-N ⇌ N2-formyl-N1-(5-phospho-beta-D-ribosyl)glycinamide + H+ + H4PteGlun in the system. phosphoribosylglycinamide formyltransferase (EC 2.1.2.2), encoded by WP_008981887.1.
- 2-(formamido)-N1-(5-phospho-beta-D-ribosyl)acetamidine + ATP → 5-amino-1-(5-phospho-beta-D-ribosyl)imidazole + ADP + H+ + phosphate in the system. phosphoribosylformylglycinamidine cyclo-ligase;phosphoribosylformylglycinamide cyclo-ligase;phosphoribosylaminoimidazole synthetase (EC 6.3.3.1), encoded by WP_008981888.1.
- 5-phospho-beta-D-ribosylamine + L-glutamate + diphosphate ⇌ L-glutamine + 5-phospho-alpha-D-ribose 1-diphosphate + H2O in the system. amidophosphoribosyltransferase;phosphoribosylpyrophosphate amidotransferase (EC 2.4.2.14), encoded by WP_008981889.1 or WP_020989550.1.